AGORA2 Acinetobacter baumannii NIPH 67: Pyrimidine synthesis
Organism: Acinetobacter baumannii NIPH 67
9 reactions and 17 genes.

reaction | equation | compartment | EC | gene rule | PMID
CBPS: Carbamoyl-Phosphate Synthase (Glutamine-Hydrolysing) | 2 ATP + L-glutamine + H2O + Bicarbonate → 2 ADP + Carbamoyl phosphate + L-glutamate + 2 H+ + phosphate | cytosol | 6.3.5.5 | 1217627.3.745_1.peg or 1217627.3.746_4.peg | -
ASPCT: aspartate carbamoyltransferase | L-aspartate + Carbamoyl phosphate → N-Carbamoyl-L-aspartate + H+ + phosphate | cytosol | 2.1.3.2 | 1217627.3.2578_5.peg | -
DHORTS: Dihydroorotase | (S)-dihydroorotate + H2O ⇌ N-Carbamoyl-L-aspartate + H+ | cytosol | 3.5.2.3 | 1217627.3.2577_6.peg or 1217627.3.2672_6.peg | -
CTPS2: CTP Synthase (Glutamine) | ATP + L-glutamine + H2O + UTP → ADP + CTP + L-glutamate + 2 H+ + phosphate | cytosol | 6.3.4.2 | 1217627.3.1490_19.peg | -
DHORD2: dihydoorotic acid dehydrogenase (quinone8) | (S)-dihydroorotate + Ubiquinone-8 → Orotate + Ubiquinol-8 | cytosol | 1.3.5.2 | 1217627.3.1135_12.peg | -
OROTPT: Orotidine-5-phosphate pyrophosphate phosphoribosyltransferase | Orotate + 5-Phospho-alpha-D-ribose 1-diphosphate → Orotidine 5-phosphate + Diphosphate | cytosol | 2.4.2.10 | 1217627.3.136_13.peg | -
OMPDC: Orotidine-5-Phosphate Decarboxylase | H+ + Orotidine 5-phosphate → CO2 + UMP | cytosol | 4.1.1.23 | 1217627.3.2019_14.peg | -
DHORD5: dihydroorotic acid (menaquinone-8) | (S)-dihydroorotate + Menaquinone 8 → Menaquinol 8 + Orotate | cytosol | 1.3.5.2 | 1217627.3.1135_12.peg | -
YUMPS: yUMP synthetase | alpha-D-Ribose 5-phosphate + uracil ⇌ H2O + Pseudouridine 5-phosphate | cytosol | 4.2.1.70 | ((F917_RS08900 or F917_RS20420) and F917_RS05910) or (F917_RS18875 and (F917_RS08980 or F917_RS22015) and F917_RS20535 and unknown gene and F917_RS18730 and unknown gene) | -

Genes: 1217627.3.2578_5.peg, 1217627.3.745_1.peg, 1217627.3.746_4.peg, 1217627.3.1490_19.peg, 1217627.3.1135_12.peg, 1217627.3.2577_6.peg, 1217627.3.2672_6.peg, 1217627.3.2019_14.peg, 1217627.3.136_13.peg, F917_RS08900, F917_RS20420, F917_RS05910, F917_RS18875, F917_RS08980, F917_RS22015, F917_RS20535, F917_RS18730